Sphingolipid metabolism in Homo sapiens
Subsystem of backUp (SysBioChalmers/LiverCellMetabolismSimulation), a genome-scale metabolic model of Homo sapiens. It holds 95 reactions and 127 genes.

1. HMR_0738, EC 2.3.1.50
   palmitoyl-CoA + serine -> 3-dehydrosphinganine + CO2 + CoA  (cytosol)
   Genes: SPTLC1 or SPTLC2 or SPTLC3

2. HMR_0741, EC 1.1.1.102
   3-dehydrosphinganine + H+ + NADPH -> NADP+ + sphinganine  (cytosol)
   Genes: KDSR

3. HMR_0744, EC 2.7.1.91
   ATP + sphinganine -> ADP + sphinganine-1-phosphate  (cytosol)
   Genes: SPHK2 or DBP or SPHK1

4. HMR_0746, EC 3.1.3.4
   H2O + sphinganine-1-phosphate -> Pi + sphinganine  (cytosol)
   Genes: PLPP1 or LPIN2 or LPIN1 or LPIN3 or PLPP2 or PLPP3

5. Sphingosine N-Acyltransferase, EC 2.3.1.24
   acyl-CoA-LD-SM pool + sphinganine -> CoA + dihydroceramide pool  (cytosol)
   Genes: CERS4 or CERS5 or CERS2 or CERS3 or CERS6 or CERS1

6. HMR_0715, EC 1.14.-.-
   dihydroceramide pool + H+ + NADPH + O2 -> H2O + NADP+ + phytoceramide pool  (cytosol)
   Genes: DEGS2

7. HMR_0716, EC 3.5.1.23
   H2O + phytoceramide pool -> fatty acid-LD-SM pool + phytosphingosine  (cytosol)
   Genes: ENSG00000072444 or ACER3 or ASAH1 or ACER1 or ACER2 or ASAH2

8. Ceramidase, EC 3.5.1.23
   dihydroceramide pool + H2O <-> fatty acid-LD-SM pool + sphinganine  (cytosol)
   Genes: ENSG00000072444 or ACER3 or ASAH1 or ACER1 or ACER2 or ASAH2

9. HMR_8218
   acyl-CoA-LD-TG2 pool + sphinganine -> CoA + dihydroceramide pool  (cytosol)

10. HMR_0754, EC 1.14.-.-
   dihydroceramide pool + H+ + NADPH + O2 -> ceramide pool + 2 H2O + NADP+  (cytosol)
   Genes: DEGS1 or DEGS2

11. HMR_0736, EC 2.7.8.27
   ceramide pool + PC-LD pool -> 1,2-diacylglycerol-LD-TAG pool + SM pool  (cytosol)
   Genes: SGMS2 or SGMS1

12. Sphingomyelin Phosphodiesterase, EC 3.1.4.12
   H2O + SM pool -> ceramide pool + phosphocholine  (cytosol)
   Genes: SMPD3 or SMPD2 or SMPD4 or SMPD1 or ENPP7

13. Sphingosine N-Acyltransferase, EC 2.3.1.24
   ceramide pool + CoA -> acyl-CoA-LD-SM pool + sphingosine  (cytosol)
   Genes: CERS4 or CERS5 or CERS2 or CERS3 or CERS6 or CERS1

14. HMR_0773, EC 2.7.1.91
   ATP + sphingosine -> ADP + sphingosine-1-phosphate  (cytosol)
   Genes: SPHK2 or DBP or SPHK1

15. HMR_0775, EC 3.1.3.4
   H2O + sphingosine-1-phosphate -> Pi + sphingosine  (cytosol)
   Genes: PLPP1 or LPIN2 or LPIN1 or LPIN3 or PLPP2 or PLPP3

16. HMR_0779, EC 4.1.2.27
   sphingosine-1-phosphate -> ethanolamine-phosphate + hexadecenal  (cytosol)
   Genes: SGPL1

17. HMR_0748, EC 4.1.2.27
   ethanolamine-phosphate + hexadecanal -> sphinganine-1-phosphate  (cytosol)
   Genes: SGPL1

18. HMR_0781, EC 1.3.1.27
   H+ + hexadecenal + NADPH -> hexadecanal + NADP+  (cytosol)

19. HMR_0760, EC 2.7.1.138
   ATP + ceramide pool -> ADP + ceramide-1P pool  (cytosol)
   Genes: CERK

20. Phosphatidate Phosphatase, EC 3.1.3.4
   ceramide-1P pool + H2O -> ceramide pool + Pi  (cytosol)
   Genes: PLPP1 or LPIN2 or PLPPR2 or PLPPR4 or PLPPR3 or LPIN3 or LPIN1 or PLPP2 or PLPP5 or PLPP3 or PLPP4

21. Ceramide Glucosyltransferase, EC 2.4.1.80
   ceramide pool + UDP-glucose -> glucosylceramide pool + UDP  (cytosol)
   Genes: UGCG

22. HMR_0762, EC 3.2.1.45
   glucosylceramide pool + H2O -> ceramide pool + glucose  (cytosol)
   Genes: GBA2 or GBA1 or GBA3

23. HMR_8245
   H2O + SM pool -> fatty acid-LD-TG1 pool + sphingosylphosphorylcholine  (cytosol)

24. HMR_8246, EC 3.1.4.12
   H2O + sphingosylphosphorylcholine -> phosphocholine + sphingosine  (cytosol)
   Genes: SMPD3 or SMPD2 or SMPD4 or SMPD1 or ENPP7

25. HMR_8219
   dihydroceramide pool + NADP+ -> ceramide pool + H+ + NADPH  (cytosol)
   Genes: DEGS1

26. HMR_8220
   dihydroceramide pool + FAD -> ceramide pool + FADH2  (cytosol)
   Genes: DEGS1

27. Ceramide Cholinephosphotransferase, EC 2.7.8.3
   CDP-choline + ceramide pool + H+ <-> CMP + SM pool  (endoplasmic reticulum)

28. HMR_0766, EC 3.2.1.23
   galactose + glucosylceramide pool -> H2O + LacCer pool  (compartment s)
   Genes: LCT or GLB1L or GLB1

29. Phosphatidate Phosphatase, EC 3.1.3.4
   H2O + sphingosine-1-phosphate -> Pi + sphingosine  (compartment s)
   Genes: PLPP1

30. HMR_8147, EC 2.4.1.-
   glucosylceramide pool + UDP-galactose -> LacCer pool + UDP  (Golgi apparatus)
   Genes: B3GNT3

31. HMR_8148, EC 2.4.1.228
   LacCer pool + UDP-galactose -> globotriaosylceramide + UDP  (Golgi apparatus)
   Genes: A4GALT

32. HMR_8149, EC 2.4.1.79
   globotriaosylceramide + UDP-N-acetyl-D-galactosamine -> globoside + UDP  (Golgi apparatus)
   Genes: B3GALNT1

33. HMR_8150, EC 2.4.1.-
   globoside + UDP-galactose -> galactosylgloboside + H+ + UDP  (Golgi apparatus)
   Genes: B3GALT5

34. HMR_8151, EC 2.4.1.-
   galactosylgloboside + UDP-N-acetylglucosamine -> glcnac-gal-globoside + H+ + UDP  (Golgi apparatus)
   Genes: B3GNT3

35. HMR_8152, EC 2.4.1.-
   glcnac-gal-globoside + UDP-galactose -> gal-glcnac-gal-globoside + UDP  (Golgi apparatus)
   Genes: B3GNT3

36. HMR_8155, EC 2.4.99.4
   CMP-N-acetylneuraminate + galactosylgloboside -> CMP + sialyl-galactosylgloboside  (Golgi apparatus)
   Genes: ST3GAL1 or ST3GAL4 or ST3GAL2

37. HMR_8156, EC 2.4.99.-
   CMP-N-acetylneuraminate + sialyl-galactosylgloboside -> CMP + sialyl(1,3)-sialyl(2,6)-galactosylgloboside  (Golgi apparatus)
   Genes: ST6GALNAC2

38. HMR_8159, EC 2.4.99.-
   CMP-N-acetylneuraminate + sialyl-galactosylgloboside -> CMP + sialyl(2,3)-sialyl(2,6)-galactosylgloboside  (Golgi apparatus)
   Genes: ST6GALNAC2

39. HMR_8162, EC 2.4.99.8
   CMP-N-acetylneuraminate + sialyl-galactosylgloboside -> CMP + disialylgalactosylgloboside  (Golgi apparatus)
   Genes: ST8SIA1

40. HMR_8221, EC 2.4.1.69
   galactosylgloboside + GDP-L-fucose -> fucosyl-galactosylgloboside + GDP  (Golgi apparatus)
   Genes: FUT1 or FUT2

41. HMR_8194, EC 2.4.1.-
   globoside + N-acetylgalactosamine -> beta-GalNAc-globoside + H2O  (Golgi apparatus)
   Genes: B3GNT3

42. HMR_8198, EC 2.4.1.88
   globoside + UDP-N-acetyl-D-galactosamine -> alpha-GalNAc-globoside + UDP  (Golgi apparatus)
   Genes: GBGT1

43. HMR_8249, EC 2.4.1.-
   globotriaosylceramide + UDP-galactose -> galthcrm heparan sulfate + UDP  (Golgi apparatus)
   Genes: B3GNT3

44. HMR_8250, EC 2.4.1.-
   galthcrm heparan sulfate + UDP-galactose -> galgalthcrm heparan sulfate + UDP  (Golgi apparatus)
   Genes: B3GNT3

45. HMR_8251, EC 2.4.1.-
   galgalthcrm heparan sulfate + UDP-galactose -> galgalgalthcrm heparan sulfate + UDP  (Golgi apparatus)
   Genes: B3GNT3

46. HMR_8165, EC 2.4.1.92
   LacCer pool + UDP-N-acetyl-D-galactosamine -> GA2 + UDP  (Golgi apparatus)
   Genes: B4GALNT1

47. HMR_8166, EC 2.4.1.62
   GA2 + UDP-galactose -> GA1 + UDP  (Golgi apparatus)
   Genes: ENSG00000206285 or B3GALT4

48. HMR_8167, EC 2.4.99.4
   CMP-N-acetylneuraminate + GA1 -> CMP + GM1b  (Golgi apparatus)
   Genes: ST3GAL1 or ST3GAL4 or ST3GAL2

49. HMR_8168, EC 2.4.99.-, 2.4.99.7
   CMP-N-acetylneuraminate + GM1b -> CMP + GD1alpha  (Golgi apparatus)
   Genes: ST6GALNAC5 or ST6GALNAC4 or ST6GALNAC6 or ST6GALNAC3

50. HMR_8169, EC 2.4.99.-
   CMP-N-acetylneuraminate + GD1alpha -> CMP + GT1aalpha  (Golgi apparatus)
   Genes: ST6GALNAC2

51. HMR_8170, EC 2.4.99.-
   CMP-N-acetylneuraminate + GT1aalpha -> CMP + GQ1balpha  (Golgi apparatus)
   Genes: ST6GALNAC2

52. HMR_8171, EC 2.4.99.-
   CMP-N-acetylneuraminate + GM1b -> CMP + GD1c  (Golgi apparatus)
   Genes: ST8SIA5

53. HMR_8172, EC 2.4.99.-
   CMP-N-acetylneuraminate + GA2 -> CMP + GM2alpha  (Golgi apparatus)
   Genes: ST6GALNAC2

54. HMR_8173, EC 2.4.1.-
   GM2alpha + UDP-galactose -> GM1alpha + UDP  (Golgi apparatus)
   Genes: B3GNT3

55. HMR_8174, EC 2.4.99.-
   CMP-N-acetylneuraminate + GM1alpha -> CMP + GD1beta  (Golgi apparatus)
   Genes: ST6GALNAC2

56. HMR_8184, EC 2.4.99.9
   CMP-N-acetylneuraminate + LacCer pool -> CMP + GM3  (Golgi apparatus)
   Genes: ST3GAL5

57. HMR_8179
   CMP-N-acetylneuraminate + GM3 -> CMP + GD3  (Golgi apparatus)
   Genes: ST8SIA1

58. HMR_8180, EC 2.4.99.-
   CMP-N-acetylneuraminate + GD3 -> CMP + GT3  (Golgi apparatus)
   Genes: ST8SIA5

59. HMR_8192, EC 2.4.1.92
   GT3 + UDP-N-acetyl-D-galactosamine -> GT2 + UDP  (Golgi apparatus)
   Genes: B4GALNT1

60. HMR_8187, EC 2.4.1.62
   GT2 + UDP-galactose -> GT1c + UDP  (Golgi apparatus)
   Genes: ENSG00000206285 or B3GALT4

61. HMR_8176, EC 2.4.99.-
   CMP-N-acetylneuraminate + GT1c -> CMP + GQ1c  (Golgi apparatus)
   Genes: ST6GALNAC2

62. HMR_8177, EC 2.4.99.-
   CMP-N-acetylneuraminate + GQ1c -> CMP + GP1c  (Golgi apparatus)
   Genes: ST6GALNAC2

63. HMR_8183, EC 2.4.99.-
   CMP-N-acetylneuraminate + GQ1c -> CMP + GP1calpha  (Golgi apparatus)
   Genes: ST8SIA5

64. HMR_8228
   acetyl-CoA + GT3 -> 9-O-acetylated-GT3 + CoA  (Golgi apparatus)
   Genes: SLC33A1

65. HMR_8191, EC 2.4.1.92
   GD3 + UDP-N-acetyl-D-galactosamine -> GD2 + UDP  (Golgi apparatus)
   Genes: B4GALNT1

66. HMR_8186, EC 2.4.1.62
   GD2 + UDP-galactose -> GD1b + UDP  (Golgi apparatus)
   Genes: ENSG00000206285 or B3GALT4

67. HMR_8189, EC 2.4.99.4
   CMP-N-acetylneuraminate + GD1b -> CMP + GT1b  (Golgi apparatus)
   Genes: ST3GAL1 or ST3GAL4 or ST3GAL2

68. HMR_8178, EC 2.4.99.-
   CMP-N-acetylneuraminate + GT1b -> CMP + GQ1balpha  (Golgi apparatus)
   Genes: ST6GALNAC6

69. HMR_8181, EC 2.4.99.-
   CMP-N-acetylneuraminate + GT1b -> CMP + GQ1b  (Golgi apparatus)
   Genes: ST8SIA5

70. HMR_8226
   acetyl-CoA + GD3 -> 9-O-acetylated-GD3 + CoA  (Golgi apparatus)
   Genes: SLC33A1

71. HMR_8190, EC 2.4.1.92
   GM3 + UDP-N-acetyl-D-galactosamine -> GM2 + UDP  (Golgi apparatus)
   Genes: B4GALNT1

72. HMR_8185, EC 2.4.1.62
   GM2 + UDP-galactose -> GM1 + UDP  (Golgi apparatus)
   Genes: ENSG00000206285 or B3GALT4

73. HMR_8188, EC 2.4.99.4
   CMP-N-acetylneuraminate + GM1 -> CMP + GD1a  (Golgi apparatus)
   Genes: ST3GAL1 or ST3GAL4 or ST3GAL2

74. HMR_8175, EC 2.4.99.-
   CMP-N-acetylneuraminate + GD1a -> CMP + GT1aalpha  (Golgi apparatus)
   Genes: ST6GALNAC6

75. HMR_8182, EC 2.4.99.-
   CMP-N-acetylneuraminate + GD1a -> CMP + GT1a  (Golgi apparatus)
   Genes: ST8SIA5

76. HMR_8197
   beta-GalNAc-globoside + UDP -> globoside + UDP-N-acetyl-D-galactosamine  (compartment l)

77. HMR_8201, EC 3.2.1.49
   alpha-GalNAc-globoside + UDP -> globoside + UDP-N-acetyl-D-galactosamine  (compartment l)
   Genes: NAGA

78. HMR_0786, EC 3.2.1.23
   H2O + LacCer pool -> galactose + glucosylceramide pool  (compartment l)
   Genes: GLB1

79. HMR_8206, EC 2.8.2.11
   D-galactosyl-N-acylsphingosine + PAPS -> PAP + sulfatide galactocerebroside  (Golgi apparatus)
   Genes: GAL3ST1

80. HMR_8209
   H2O + sulfatide galactocerebroside -> D-galactosyl-N-acylsphingosine + sulfate  (compartment l)
   Genes: ARSA

81. HMR_8210, EC 3.2.1.46
   D-galactosyl-N-acylsphingosine + H2O -> ceramide pool + galactose  (compartment l)
   Genes: GALC

82. HMR_8211
   ceramide pool + H2O -> fatty acid-LD-TG1 pool + sphingosine  (compartment l)
   Genes: ASAH1

83. HMR_8212, EC 2.8.2.11
   digalactosylceramide + PAPS -> digalactosylceramidesulfate + PAP  (Golgi apparatus)
   Genes: GAL3ST1

84. HMR_8217, EC 3.2.1.22
   digalactosylceramide + H2O -> D-galactosyl-N-acylsphingosine + galactose  (compartment l)
   Genes: GLA

85. HMR_8224
   acetyl-CoA + GD3 -> 9-O-acetylated-GD3 + CoA  (cytosol)
   Genes: SLC33A1

86. HMR_8227
   acetyl-CoA + GT3 -> 9-O-acetylated-GT3 + CoA  (cytosol)
   Genes: SLC33A1

87. HMR_8233, EC 3.1.3.-
   H2O + sphinganine-1-phosphate -> Pi + sphinganine  (endoplasmic reticulum)
   Genes: SGPP1

88. HMR_8235, EC 3.1.3.-
   H2O + sphingosine-1-phosphate -> Pi + sphingosine  (endoplasmic reticulum)
   Genes: SGPP1

89. HMR_8237, EC 4.1.2.27
   sphinganine-1-phosphate -> ethanolamine-phosphate + hexadecanal  (endoplasmic reticulum)
   Genes: SGPL1

90. HMR_8238, EC 4.1.2.27
   H2O + sphingosine-1-phosphate -> ethanolamine-phosphate + palmitate  (endoplasmic reticulum)
   Genes: SGPL1

91. HMR_8248, EC 2.4.1.80
   ceramide pool + UDP-glucose -> glucosylceramide pool + UDP  (endoplasmic reticulum)
   Genes: UGCG

92. HMR 0765, EC 2.4.1.-
   glucosylceramide pool + UDP-galactose -> LacCer pool + UDP  (endoplasmic reticulum)
   Genes: GLT8D1 or B4GALT7 or PIGV or PIGB or POMGNT1 or B4GALT1 or UGGT2 or GALNTL5 or GALNT7 or B4GALT2 or A4GNT or B4GALT6 or PIGZ or GLT8D2 or B4GALT4 or GCNT7 or STT3A or UGGT1 or B4GALNT3 or PIGM or OGT or GBGT1 or B3GNT7 or B4GALT5 or B4GALT3 or B3GALT2 or B3GALNT2 or POGLUT1 or STT3B or B4GALNT2 or MGAT5B or B3GNT2 or B3GALT1 or FUT9 or POFUT3 or QTGAL or B3GNT4 or B3GNT5 or B3GNT8 or B3GNT3 or FUT7 or B4GALNT4 or B3GALT5 or B3GLCT or ENSG00000189366 or FUT4 or POFUT4 or B3GNT6 or GLT6D1 or MGAT4D or GCNT2P1 or B3GNT9 or ALG1L2 or LOC100288842

93. HMR_0733, EC 3.5.1.23
   ceramide pool + CoA -> acyl-CoA-LD-SM pool + sphingosine  (Golgi apparatus)
   Genes: ASAH1 or ACER1 or ACER2 or ASAH2

94. HMR_0735, EC 2.7.8.27
   ceramide pool + PC-LD pool -> 1,2-diacylglycerol-LD-TAG pool + SM pool  (Golgi apparatus)
   Genes: SGMS2 or SGMS1

95. HMR_8242, EC 3.1.4.12
   H2O + SM pool -> ceramide pool + phosphocholine  (Golgi apparatus)
   Genes: SMPD3